iCN1361 (SBRCNottingham/CnecatorGSM): Cell Envelope Biosynthesis
Organism: Cupriavidus necator H16
20 reactions and 58 genes.
The model file names no subsystems; reactions are grouped by the subsystem or pathway that their identifiers have in BiGG, VMH, KEGG or MetaCyc, so a group may be only a fragment of its pathway.

1. 5.4.2.10-RXN
   α-D-glucosamine 1-phosphate ⇌ D_GLUCOSAMINE_6_P  (cytosol)
   Rhea 23427; KEGG R02060

2. DALADALALIG-RXN, EC 6.3.2.4
   ATP + 2 D-alanine → ADP + D-alanyl-D-alanine + H+ + phosphate  (cytosol)
   Genes: ddlB
   Rhea 11224; KEGG R01150

3. 2.7.7.33-RXN
   CTP + α-D-glucopyranose 1-phosphate + H+ → CDP-α-D-glucose + diphosphate  (cytosol)
   Genes: rfbF
   Rhea 18216; KEGG R00956

4. DTDPDEHYRHAMREDUCT-RXN, EC 1.1.1.133
   dTDP-4-dehydro-β-L-rhamnose + NADPH + H+ → dTDP-β-L-rhamnose + NADP+  (cytosol)
   Genes: rfbD or h16_A2908
   Rhea 21796; KEGG R02777

5. DTDPGLUCOSEPP-RXN, EC 2.7.7.24
   α-D-glucopyranose 1-phosphate + H+ + dTTP ⇌ dTDP-α-D-glucose + diphosphate  (cytosol)
   Genes: rfbA or h16_A2907
   Rhea 15228; KEGG R02328

6. DTDPGLUCDEHYDRAT-RXN, EC 4.2.1.46
   dTDP-α-D-glucose ⇌ dTDP-4-dehydro-6-deoxy-α-D-glucopyranose + H2O  (cytosol)
   Genes: rfbB2 or h16_A2909 or h16_B1642 or rfbB1
   Rhea 17221; KEGG R06513

7. DTDPDEHYDRHAMEPIM-RXN, EC 5.1.3.13
   dTDP-4-dehydro-6-deoxy-α-D-glucopyranose ⇌ dTDP-4-dehydro-β-L-rhamnose  (cytosol)
   Genes: rfbC or h16_A2906
   Rhea 16969; KEGG R06514

8. RXN0-5408, EC 3.1.3.25
   Myo_inositol_monophosphates + H2O → myo-inositol + phosphate  (cytosol)
   Genes: suhB
   Rhea 27671; KEGG R01185

9. UDPMANNACADEHYDROG-RXN, EC 1.1.1.336
   2 NAD+ + UDP-N-acetyl-α-D-mannosamine + H2O ⇌ 2 NADH + 3 H+ + UDP-N-acetyl-α-D-mannosaminuronate  (cytosol)
   Genes: wecC
   Rhea 25780; KEGG R03317

10. GLUC1PURIDYLTRANS-RXN, EC 2.7.7.64
   α-D-glucopyranose 1-phosphate + H+ + UTP ⇌ UDP-α-D-glucose + diphosphate  (cytosol)
   Genes: galU
   Rhea 19892; KEGG R00289

11. UGD-RXN, EC 1.1.1.22
   UDP-α-D-glucose + 2 NAD+ + H2O ⇌ 2 NADH + 3 H+ + UDP-α-D-glucuronate  (cytosol)
   Genes: ugd
   Rhea 23597; KEGG R00286

12. MANNPGUANYLTRANGDP-RXN, EC 2.7.7.22
   GDP + α-D-mannose 1-phosphate + H+ ⇌ GDP-α-D-mannose + phosphate  (cytosol)
   Genes: manC2 or manC1
   Rhea 12905; KEGG R00883

13. GDPMANDEHYDRA-RXN, EC 4.2.1.47
   GDP-α-D-mannose → GDP-4-dehydro-α-D-rhamnose + H2O  (cytosol)
   Genes: h16_A2900
   Rhea 23821; KEGG R00888

14. NACGLCTRANS-RXN, EC 2.4.1.227
   undecaprenyldiphospho-N-acetylmuramoyl-L-alanyl-γ-D-glutamyl-meso-2,6-diaminopimeloyl-D-alanyl-D-alanine + UDP-N-acetyl-α-D-glucosamine ⇌ ditrans,octacis-undecaprenyldiphospho-[(N-acetyl-β-D-glucosaminyl)-(1,4)-]-N-acetyl-α-D-muramoyl-L-alanyl-γ-D-glutamyl-meso-2,6-diaminopimeloyl-D-alanyl-D-alanine + H+ + UDP  (cytosol)
   Genes: murG
   Rhea 31230; KEGG R05032

15. RXN-9528, EC 1.1.1.100
   3_oxo_decanoyl_ACPs + NADPH + H+ → Beta_hydroxydecanoyl_ACPs + NADP+  (cytosol)
   Genes: h16_B1664 or h16_B0174 or h16_B0361 or h16_B0385 or h16_B0644 or h16_B0696 or h16_B0714 or h16_B0753 or h16_B1075 or h16_B1148 or h16_B1264 or h16_B1398 or h16_B1669 or h16_B1709 or h16_B1834 or h16_B1904 or h16_B2496 or h16_B2510 or h16_A0743 or h16_A1287 or h16_A1295 or h16_A1519 or h16_A1718 or h16_A1971 or fabG or h16_A2794 or h16_A2947 or fadD3 or h16_A3351 or h16_A3514 or (fadD2 and fadD1)
   KEGG R04534

16. UDPNACETYLMURAMATEDEHYDROG-RXN, EC 1.3.1.98
   NADPH + H+ + UDP-N-acetyl-α-D-glucosamine-enolpyruvate → NADP+ + UDP-N-acetyl-α-D-muramate  (cytosol)
   Genes: murB
   Rhea 12250; KEGG R03192

17. UDP-NACMUR-ALA-LIG-RXN, EC 6.3.2.8
   ATP + L-alanine + UDP-N-acetyl-α-D-muramate → ADP + UDP-N-acetyl-α-D-muramoyl-L-alanine + H+ + phosphate  (cytosol)
   Genes: murC2
   Rhea 23373; KEGG R03193

18. UDP-NACMURALA-GLU-LIG-RXN, EC 6.3.2.9
   ATP + UDP-N-acetyl-α-D-muramoyl-L-alanine + L-glutamate → ADP + H+ + phosphate + UDP-N-acetyl-α-D-muramoyl-L-alanyl-D-glutamate  (cytosol)
   Genes: murD
   Rhea 16430; KEGG R02783

19. ETHAMLY-RXN, EC 4.3.1.7
   ethanolamine ⇌ acetaldehyde + ammonium  (cytosol)
   Genes: eutB and eutC
   Rhea 15314; KEGG R00749

20. UDPNACETYLGLUCOSAMENOLPYRTRANS-RXN, EC 2.5.1.7
   phosphoenolpyruvate + UDP-N-acetyl-α-D-glucosamine ⇌ phosphate + UDP-N-acetyl-α-D-glucosamine-enolpyruvate  (cytosol)
   Genes: murA
   Rhea 18682; KEGG R00660

Genes: rfbF, ddlB, rfbC, h16_A2906, rfbD, h16_A2908, rfbB2, h16_A2909, h16_B1642, rfbB1, rfbA, h16_A2907, eutB, eutC, h16_A2900, galU, manC2, manC1, murG, suhB, h16_B1664, h16_B0174, h16_B0361, h16_B0385, h16_B0644, h16_B0696, h16_B0714, h16_B0753, h16_B1075, h16_B1148, h16_B1264, h16_B1398, h16_B1669, h16_B1709, h16_B1834, h16_B1904, h16_B2496, h16_B2510, h16_A0743, h16_A1287, h16_A1295, h16_A1519, h16_A1718, h16_A1971, fabG, h16_A2794, h16_A2947, fadD3, h16_A3351, h16_A3514, fadD2, fadD1, wecC, murA, murB, murD, murC2, ugd